Inositol phosphate metabolism in Enterobacter nov ERR2221354
Subsystem of AGORA2 Enterobacter nov ERR2221354, a genome-scale metabolic model of Enterobacter nov ERR2221354, version 2.01. It holds 3 reactions and 1 gene.

1. Myo-Inositol 1-Phosphatase (MI1PP), EC 3.1.3.25
   H2O + 1D-myo-inositol 1-phosphate(2-) -> myo-inositol + phosphate  (cytosol)
   Genes: ERR2221354.contigs.RAST.CDS.3431
   Rhea 27673; KEGG R01185; MetaNetX MNXR101570

2. Myo-Inositol 3-Phosphatase (MI3PP), EC 3.1.3.25
   H2O + 1D-myo-inositol 3-phosphate(2-) -> myo-inositol + phosphate  (cytosol)
   Genes: ERR2221354.contigs.RAST.CDS.3431
   Rhea 30742; KEGG R01187; MetaNetX MNXR101574

3. Myo-Inositol 4-Phosphatase (MI4PP), EC 3.1.3.25
   H2O + 1D-myo-inositol 4-phosphate(2-) -> myo-inositol + phosphate  (cytosol)
   Genes: ERR2221354.contigs.RAST.CDS.3431
   Rhea 30738; KEGG R01186; MetaNetX MNXR101579